KpSC_pan_metabolic_model_v2 (lazzarigioele/paper_gempipe): Fatty Acid Degradation
Organism: Klebsiella pneumoniae subsp. pneumoniae MGH 78578
3 reactions and 1 gene.
The model file names no subsystems; reactions are grouped by the subsystem or pathway that their identifiers have in BiGG, VMH, KEGG or MetaCyc, so a group may be only a fragment of its pathway.

reaction | equation | compartment | EC | gene rule | PMID
ACOAD2: Acyl-CoA dehydrogenase (hexanoyl-CoA) | H+ + Trans-Hex-2-enoyl-CoA + NADH → Hexanoyl-CoA (n-C6:0CoA) + NAD+ | cytosol | 1.3.1.44 | fadE | -
ACOAD3: Acyl-CoA dehydrogenase (octanoyl-CoA) | NAD+ + Octanoyl-CoA (n-C8:0CoA) → H+ + NADH + Trans-Oct-2-enoyl-CoA | cytosol | 1.3.99.3 | fadE | -
ACOAD6: Acyl-CoA dehydrogenase (tetradecanoyl-CoA) | NAD+ + Tetradecanoyl-CoA (n-C14:0CoA) → H+ + NADH + Trans-Tetradec-2-enoyl-CoA | cytosol | 1.3.99.3 | fadE | -